Phenylalanine, tyrosine and tryptophan biosynthesis in Bacteroides helcogenes (strain ATCC 35417 / DSM 20613 / JCM 6297 / P 36-108)
Subsystem of Path2Models BMID000000141654, a genome-scale metabolic model of Bacteroides helcogenes (strain ATCC 35417 / DSM 20613 / JCM 6297 / P 36-108). It holds 28 reactions and 36 genes.
The model assigns no subsystems; reactions are grouped by the KEGG pathway of their KEGG reaction, so a group may be only a fragment of its pathway. Arrows are two-way because the pipeline did not curate directions.

1. L-serine hydro-lyase [adding 1-C-(indol-3-yl)glycerol 3-phosphate; L-tryptophan and glyceraldehyde-3-phosphate-forming], EC 4.2.1.20
   H2O + D-glyceraldehyde 3-phosphate + L-tryptophan zwitterion ⇌ L-serine + (1S,2R)-1-C-(indol-3-yl)glycerol 3-phosphate(2-)  (intracellular)
   Genes: Bache_1768 or Bache_2058 or Bache_2064 or MetaCyc_GHID_2113_MONOMER or MetaCyc_GHID_2119_MONOMER

2. (1S,2R)-1-C-(indol-3-yl)glycerol 3-phosphate D-glyceraldehyde-3-phosphate-lyase, EC 4.1.2.8, 4.2.1.20
   indole + D-glyceraldehyde 3-phosphate ⇌ (1S,2R)-1-C-(indol-3-yl)glycerol 3-phosphate(2-)  (intracellular)
   Genes: Bache_2058 or MetaCyc_GHID_2113_MONOMER or MetaCyc_GHID_2119_MONOMER

3. 1-(2-Carboxyphenylamino)-1-deoxy-D-ribulose-5-phosphate carboxy-lyase(cyclizing), EC 4.1.1.48
   H(+) + 1-(2-carboxylatophenylamino)-1-deoxy-D-ribulose 5-phosphate(3-) ⇌ CO(2) + H2O + (1S,2R)-1-C-(indol-3-yl)glycerol 3-phosphate(2-)  (intracellular)
   Genes: Bache_2060 or MetaCyc_GHID_2115_MONOMER

4. prephenate hydro-lyase (decarboxylating; phenylpyruvate-forming), EC 1.3.1.12, 4.2.1.51, 4.2.1.91
   H(+) + prephenate ⇌ CO(2) + H2O + keto-phenylpyruvate  (intracellular)
   Genes: Bache_0073 or MetaCyc_GHID_73_MONOMER

5. L-arogenate hydro-lyase (decarboxylating; L-phenylalanine-forming), EC 4.2.1.51, 4.2.1.91
   H(+) + L-arogenate(1-) ⇌ CO(2) + H2O + L-phenylalanine  (intracellular)
   Genes: Bache_0073

6. Prephenate:NAD+ oxidoreductase(decarboxylating), EC 1.3.1.12, 1.3.1.43, 1.3.1.52
   prephenate + NAD(+) ⇌ NADH(2-) + CO(2) + 3-(4-hydroxyphenyl)pyruvate  (intracellular)
   Genes: MetaCyc_GHID_76_MONOMER

7. L-tyrosine:2-oxoglutarate aminotransferase, EC 2.6.1.1, 2.6.1.5, 2.6.1.57, 2.6.1.9
   2-oxoglutarate + L-tyrosine zwitterion ⇌ 3-(4-hydroxyphenyl)pyruvate + L-glutamate  (intracellular)
   Genes: Bache_0214 or Bache_2087 or Bache_2986

8. L-Tyrosine:oxygen oxidoreductase (deaminating), EC 1.4.3.2
   H(+) + H2O + dioxygen + L-tyrosine zwitterion ⇌ H(+) + NH4(+) + 3-(4-hydroxyphenyl)pyruvate + hydrogen peroxide  (intracellular)
   Genes: Bache_0214 or Bache_2087 or Bache_2986

9. L-tyrosine:pyruvate aminotransferase, EC 2.6.1.58
   pyruvate + L-tyrosine zwitterion ⇌ 3-(4-hydroxyphenyl)pyruvate + L-alanine zwitterion  (intracellular)
   Genes: Bache_0214 or Bache_2087 or Bache_2986

10. L-phenylalanine:pyruvate aminotransferase, EC 2.6.1.58
   pyruvate + L-phenylalanine ⇌ keto-phenylpyruvate + L-alanine zwitterion  (intracellular)
   Genes: Bache_0214 or Bache_2087 or Bache_2986

11. L-Phenylalanine:2-oxoglutarate aminotransferase, EC 2.6.1.1, 2.6.1.24, 2.6.1.42, 2.6.1.5, 2.6.1.57, 2.6.1.58, 2.6.1.60, 2.6.1.7, 2.6.1.9
   2-oxoglutarate + L-phenylalanine ⇌ keto-phenylpyruvate + L-glutamate  (intracellular)
   Genes: Bache_2986 or Bache_0214 or Bache_2087 or MetaCyc_GHID_226_MONOMER

12. Chorismate pyruvate-lyase (amino-accepting), EC 4.1.3.27
   H(+) + anthranilate + pyruvate + L-glutamate ⇌ chorismate(2-) + L-glutamine zwitterion  (intracellular)
   Genes: Bache_2062 or Bache_2063 or MetaCyc_GHID_2117_MONOMER or MetaCyc_GHID_2118_MONOMER

13. 5-O-(1-Carboxyvinyl)-3-phosphoshikimate phosphate-lyase (chorismate-forming), EC 4.2.3.5
   chorismate(2-) + phosphate ⇌ 5-O-(1-carboxylatovinyl)-3-phosphonatoshikimate  (intracellular)
   Genes: Bache_3328 or MetaCyc_GHID_3410_MONOMER

14. Phosphoenolpyruvate:3-phosphoshikimate 5-O-(1-carboxyvinyl)-transferase, EC 2.5.1.19
   3-phosphoshikimate + phosphoenolpyruvate ⇌ 5-O-(1-carboxylatovinyl)-3-phosphonatoshikimate + phosphate  (intracellular)
   Genes: Bache_1226 or MetaCyc_GHID_1263_MONOMER

15. chorismate pyruvate-lyase (amino-accepting; anthranilate-forming), EC 4.1.3.27
   H(+) + anthranilate + H2O + pyruvate ⇌ NH4(+) + chorismate(2-)  (intracellular)
   Genes: Bache_2062 or Bache_2063

16. Chorismate pyruvatemutase, EC 5.4.99.5
   chorismate(2-) ⇌ prephenate  (intracellular)
   Genes: Bache_0075 or MetaCyc_GHID_75_MONOMER

17. L-phenylalanine:NAD+ oxidoreductase (deaminating), EC 1.4.1.20, 1.4.1.9
   H2O + NAD(+) + L-phenylalanine ⇌ H(+) + NADH(2-) + NH4(+) + keto-phenylpyruvate  (intracellular)
   Genes: Bache_0214 or Bache_2087 or Bache_2986

18. shikimate:NAD+ 3-oxidoreductase, EC 1.1.1.-, 1.1.1.25, 1.1.1.282
   H(+) + NADH(2-) + 3-Dehydroshikimate ⇌ shikimate + NAD(+)  (intracellular)
   Genes: Bache_1413

19. ATP:shikimate 3-phosphotransferase, EC 2.7.1.71
   H(+) + 3-phosphoshikimate + ADP ⇌ ATP + shikimate  (intracellular)
   Genes: Bache_0531 or MetaCyc_GHID_550_MONOMER

20. Shikimate:NADP+ 3-oxidoreductase, EC 1.1.1.25, 1.1.1.282
   H(+) + NADPH + 3-Dehydroshikimate ⇌ NADP(+) + shikimate  (intracellular)
   Genes: Bache_1413 or MetaCyc_GHID_1452_MONOMER

21. Shikimate:pyrroloquinoline-quinone 3-oxidoreductase, EC 1.1.5.8, 1.1.99.25
   3-Dehydroshikimate + pyrroloquinoline quinol(3-) ⇌ pyrroloquinoline quinone + shikimate  (intracellular)
   Genes: Bache_1413

22. L-Phenylalanine:oxygen oxidoreductase (deaminating), EC 1.4.3.2
   H2O + dioxygen + L-phenylalanine ⇌ NH4(+) + keto-phenylpyruvate + hydrogen peroxide  (intracellular)
   Genes: Bache_0214 or Bache_2087 or Bache_2986

23. L-serine hydro-lyase (adding indole; L-tryptophan-forming), EC 4.2.1.122, 4.2.1.20
   H2O + L-tryptophan zwitterion ⇌ indole + L-serine  (intracellular)
   Genes: Bache_1768 or Bache_2064 or Bache_2058 or MetaCyc_GHID_2113_MONOMER or MetaCyc_GHID_2119_MONOMER

24. N-(5-Phospho-D-ribosyl)anthranilate:pyrophosphate phosphoribosyl-transferase, EC 2.4.2.18
   anthranilate + 5-phosphoribosyl diphosphate ⇌ diphosphate(3-) + N-(5-phosphonato-beta-D-ribosyl)anthranilate  (intracellular)
   Genes: Bache_2061 or MetaCyc_GHID_2116_MONOMER

25. N-(5-Phospho-beta-D-ribosyl)anthranilate ketol-isomerase, EC 5.3.1.24
   N-(5-phosphonato-beta-D-ribosyl)anthranilate ⇌ 1-(2-carboxylatophenylamino)-1-deoxy-D-ribulose 5-phosphate(3-)  (intracellular)
   Genes: Bache_2059 or MetaCyc_GHID_2114_MONOMER

26. 3-Dehydroquinate hydro-lyase, EC 4.2.1.10
   H2O + 3-Dehydroshikimate ⇌ (-)-3-dehydroquinate  (intracellular)
   Genes: Bache_0877 or MetaCyc_GHID_898_MONOMER

27. 2-Dehydro-3-deoxy-D-arabino-heptonate 7-phosphate phosphate-lyase (cyclyzing), EC 4.2.3.4, 4.6.1.3
   (-)-3-dehydroquinate + phosphate ⇌ 7-phospho-2-dehydro-3-deoxy-D-arabino-heptonate  (intracellular)
   Genes: Bache_1234 or MetaCyc_GHID_1272_MONOMER

28. Phosphoenolpyruvate:D-erythrose-4-phosphate C-(1-carboxyvinyl)transferase (phosphate hydrolysing, 2-carboxy-2-oxoethyl-forming), EC 2.5.1.54, 4.1.2.15
   H2O + D-erythrose 4-phosphate(2-) + phosphoenolpyruvate ⇌ 7-phospho-2-dehydro-3-deoxy-D-arabino-heptonate + phosphate  (intracellular)